One subsystem of EL (cumbof/muODE), a genome-scale metabolic model of an organism or community that the file does not name: 4 reactions and 1 gene.

reaction | equation | compartment | EC | gene rule | PMID
AMP:diphosphate phospho-D-ribosyltransferase | PRPP + Adenine -> H+ + AMP + PPi | cytosol | 2.4.2.8 | CP001726_1_2892 | -
GMP:diphosphate 5-phospho-alpha-D-ribosyltransferase | PRPP + Guanine -> H+ + PPi + GMP | cytosol | 2.4.2.22 | CP001726_1_2892 | -
1-(5'-Phosphoribosyl)-5-amino-4-imidazolecarboxamide:pyrophosphate phosphoribosyltransferase | PRPP + 5-Amino-4-imidazolecarboxyamide -> H+ + PPi + AICAR | cytosol | 2.4.2.7 | - | -
adenine phosphoribosyltransferase | H+ + PPi + AICAR <-> PRPP + C04051 | cytosol | 2.4.2.7 | - | -

Subsystem: glyphosate degradation III